# Chlorocyclohexane and chlorobenzene degradation - Paenibacillus sp. FSL R5-0912
KEGG pathway paeq00361
Organism: Paenibacillus sp. FSL R5-0912 (Prokaryotes > Bacteria > Bacilli > Paenibacillus)
Genes are placed on KEGG's reference pathway by orthology. The organism may not use every step.
Class: Metabolism > Xenobiotics biodegradation and metabolism

Reactions
Chloroacetic acid => Glycolate. Chloroacetic acid + H2O <=> Glycolate + Hydrochloric acid (R05287, EC 3.8.1.2). Catalysed by 2-haloacid dehalogenase: R50912_04950.
4-Chlorocatechol => 5-Chloro-2-hydroxymuconic semialdehyde. 4-Chlorocatechol + Oxygen <=> 5-Chloro-2-hydroxymuconic semialdehyde (R05406, EC 1.13.11.2). Catalysed by catechol 2,3-dioxygenase: R50912_14255.
